Pathway: Monobactam biosynthesis - Campylobacter jejuni subsp. jejuni ICDCCJ07001
KEGG pathway cjn00261
Organism: Campylobacter jejuni subsp. jejuni ICDCCJ07001 (Prokaryotes > Bacteria > Campylobacterota > Campylobacter)
Genes are placed on KEGG's reference pathway by orthology. The organism may not use every step.
Class: Metabolism > Biosynthesis of other secondary metabolites

Monobactams are beta-lactam antibiotics containing a monocyclic beta-lactam nucleus, which is structurally different from penicillin and cephalosporin core structures with another fused ring. This diagram shows biosynthesis of nocardicin A, a naturally occurring monobactam, via the pentapeptide formed by condensation of L-4-hydroxyphenylglycine (L-pHPG), L-arginine and L-serine. Other naturally occurring monobactams are also shown but the biosynthetic pathway is not yet fully characterized. Sulfazecin and other 3-aminomonobactamic acid derivatives are derived from serine or threonine, and tabtoxinine-beta-lactam is a phytotoxin. Aztreonam, a synthetic monobactam originally isolated as SQ 26,180 from Chromobacterium violaceum, is the first clinically used monobactam.

Reactions:
* L-Aspartate => 4-Phospho-L-aspartate. ATP + L-Aspartate <=> ADP + 4-Phospho-L-aspartate (R00480, EC 2.7.2.4). Catalysed by aspartate kinase: ICDCCJ07001_530.
* Sulfate => Adenylyl sulfate. ATP + Sulfate <=> Diphosphate + Adenylyl sulfate (R00529, EC 2.7.7.4). Catalysed by sulfate adenylyltransferase: ICDCCJ07001_1349, ICDCCJ07001_1521.
* Pyruvate + L-Aspartate 4-semialdehyde => (2S,4S)-4-Hydroxy-2,3,4,5-tetrahydrodipicolinate. L-Aspartate 4-semialdehyde + Pyruvate <=> (2S,4S)-4-Hydroxy-2,3,4,5-tetrahydrodipicolinate + H2O (R10147, EC 4.3.3.7). Catalysed by 4-hydroxy-tetrahydrodipicolinate synthase: ICDCCJ07001_779.
* (2S,4S)-4-Hydroxy-2,3,4,5-tetrahydrodipicolinate => 2,3,4,5-Tetrahydrodipicolinate. 2,3,4,5-Tetrahydrodipicolinate + NAD+ + H2O <=> (2S,4S)-4-Hydroxy-2,3,4,5-tetrahydrodipicolinate + NADH + H+ (R04198, EC 1.17.1.8). Catalysed by 4-hydroxy-tetrahydrodipicolinate reductase: ICDCCJ07001_190.
* (2S,4S)-4-Hydroxy-2,3,4,5-tetrahydrodipicolinate => 2,3,4,5-Tetrahydrodipicolinate. 2,3,4,5-Tetrahydrodipicolinate + NADP+ + H2O <=> (2S,4S)-4-Hydroxy-2,3,4,5-tetrahydrodipicolinate + NADPH + H+ (R04199, EC 1.17.1.8). Catalysed by 4-hydroxy-tetrahydrodipicolinate reductase: ICDCCJ07001_190.

Other genes on the map:
* ICDCCJ07001_984: aspartate-semialdehyde dehydrogenase [K00133; EC 1.2.1.11]
